AGORA2 Escherichia coli KTE96: Butanoate metabolism
Organism: Escherichia coli KTE96
7 reactions and 10 genes.

reaction | equation | compartment | EC | gene rule | PMID
3HBCOAE: (S)-3-Hydroxybutanoyl-coa[c] 3-epimerase | (S)-3-hydroxybutanoyl-CoA(4-) <-> (R)-3-hydroxybutanoyl-CoA(4-) | cytosol | 5.1.2.3 | A1WG_RS19145 or A1WG_RS12625 | -
ACACCTr: Acetyl-CoA:acetoacetyl-CoA transferase, reversible | Acetoacetyl-CoA + Acetate <-> Acetoacetate + Acetyl-CoA | cytosol | 2.8.3.8 | (A1WG_RS02720 or A1WG_RS19715 or A1WG_RS10650) and (A1WG_RS02720 or A1WG_RS19720 or A1WG_RS10650) | -
BDH: (R)-3-Hydroxybutanoate:NAD+ oxidoreductase | (R)-3-hydroxybutyrate + Nicotinamide adenine dinucleotide <-> Acetoacetate + proton + Nicotinamide adenine dinucleotide - reduced | cytosol | 1.1.1.30 | A1WG_RS17610 | -
BUTCTr: Acetyl-CoA:butyrate-CoA transferase, reversible | Acetate + Butanoyl-CoA <-> Acetyl-CoA + Butyrate | cytosol | 2.8.3.8 | (A1WG_RS10650 or A1WG_RS19715 or A1WG_RS02720) and (A1WG_RS19720 or A1WG_RS10650 or A1WG_RS02720) | -
ACOAD1: acyl-CoA dehydrogenase (butanoyl-CoA) | crotonoyl-CoA(4-) + proton + Nicotinamide adenine dinucleotide - reduced <-> Butanoyl-CoA + Nicotinamide adenine dinucleotide | cytosol | 1.3.8.1 | A1WG_RS08055 | -
SSALxr: succinate-semialdehyde dehydrogenase (NAD), reversible | Water + Nicotinamide adenine dinucleotide + Succinic semialdehyde <-> 2 proton + Nicotinamide adenine dinucleotide - reduced + Succinate | cytosol | 1.2.1.16, 1.2.1.24 | A1WG_RS02135 | -
SSALyr: succinate-semialdehyde dehydrogenase (NADP), reversible | Water + Nicotinamide adenine dinucleotide phosphate + Succinic semialdehyde <-> 2 proton + Nicotinamide adenine dinucleotide phosphate - reduced + Succinate | cytosol | 1.2.1.16 | A1WG_RS17995 | -

Genes: A1WG_RS19145, A1WG_RS12625, A1WG_RS02720, A1WG_RS19715, A1WG_RS10650, A1WG_RS19720, A1WG_RS08055, A1WG_RS17610, A1WG_RS02135, A1WG_RS17995